Pathway: 2-Oxocarboxylic acid metabolism - Listeria marthii
KEGG pathway lmar01210
Organism: Listeria marthii (Prokaryotes > Bacteria > Bacilli > Listeria)
Genes are placed on KEGG's reference pathway by orthology. The organism may not use every step.
Class: Pathway map

Valine/isoleucine biosynthesis, pyruvate => valine / 2-oxobutanoate => isoleucine (module M00019, complete in this genome)
(1) Pyruvate => (S)-2-Acetolactate. (S)-2-Acetolactate + CO2 <=> 2 Pyruvate (R00226, EC 2.2.1.6). Catalysed by acetolactate synthase I/II/III large subunit: ilvB (LAX80_009730), alsS (LAX80_009840); acetolactate synthase I/III small subunit: ilvN (LAX80_009735).
(2) (S)-2-Acetolactate <=> 3-Hydroxy-3-methyl-2-oxobutanoic acid (R05071, EC 1.1.1.86). Catalysed by ketol-acid reductoisomerase: ilvC (LAX80_009740).
(3) 3-Hydroxy-3-methyl-2-oxobutanoic acid => (R)-2,3-Dihydroxy-3-methylbutanoate. (R)-2,3-Dihydroxy-3-methylbutanoate + NADP+ <=> 3-Hydroxy-3-methyl-2-oxobutanoic acid + NADPH + H+ (R04440, EC 1.1.1.86). Catalysed by ketol-acid reductoisomerase: ilvC.
  Alternative to steps 2-3: (S)-2-Acetolactate => (R)-2,3-Dihydroxy-3-methylbutanoate. (R)-2,3-Dihydroxy-3-methylbutanoate + NADP+ <=> (S)-2-Acetolactate + NADPH + H+ (R04439, EC 1.1.1.86). Catalysed by ketol-acid reductoisomerase: ilvC.
(4) (R)-2,3-Dihydroxy-3-methylbutanoate => 3-Methyl-2-oxobutanoic acid. (R)-2,3-Dihydroxy-3-methylbutanoate <=> 3-Methyl-2-oxobutanoic acid + H2O (R04441, EC 4.2.1.9). Catalysed by dihydroxy-acid dehydratase: ilvD (LAX80_009725).
(5) 3-Methyl-2-oxobutanoic acid <=> L-Valine. L-Valine + 2-Oxoglutarate <=> 3-Methyl-2-oxobutanoic acid + L-Glutamate (R01214, EC 2.6.1.42). Catalysed by branched-chain amino acid aminotransferase: LAX80_004525.
(6) New starting compound: 2-Oxobutanoate => (S)-2-Aceto-2-hydroxybutanoate. Pyruvate + 2-Oxobutanoate <=> (S)-2-Aceto-2-hydroxybutanoate + CO2 (R08648, EC 2.2.1.6). Catalysed by acetolactate synthase I/II/III large subunit: ilvB, alsS; acetolactate synthase I/III small subunit: ilvN.
(7) (S)-2-Aceto-2-hydroxybutanoate <=> (R)-3-Hydroxy-3-methyl-2-oxopentanoate (R05069, EC 1.1.1.86). Catalysed by ketol-acid reductoisomerase: ilvC.
(8) (R)-3-Hydroxy-3-methyl-2-oxopentanoate => (R)-2,3-Dihydroxy-3-methylpentanoate. (R)-2,3-Dihydroxy-3-methylpentanoate + NADP+ <=> (R)-3-Hydroxy-3-methyl-2-oxopentanoate + NADPH + H+ (R05068, EC 1.1.1.86). Catalysed by ketol-acid reductoisomerase: ilvC.
(9) (R)-2,3-Dihydroxy-3-methylpentanoate => (S)-3-Methyl-2-oxopentanoic acid. (R)-2,3-Dihydroxy-3-methylpentanoate <=> (S)-3-Methyl-2-oxopentanoic acid + H2O (R05070, EC 4.2.1.9). Catalysed by dihydroxy-acid dehydratase: ilvD.
(10) (S)-3-Methyl-2-oxopentanoic acid <=> L-Isoleucine. L-Isoleucine + 2-Oxoglutarate <=> (S)-3-Methyl-2-oxopentanoic acid + L-Glutamate (R02199, EC 2.6.1.42). Catalysed by branched-chain amino acid aminotransferase: LAX80_004525.

Citrate cycle, first carbon oxidation, oxaloacetate => 2-oxoglutarate (module M00010, complete in this genome)
(1) Oxaloacetate + Acetyl-CoA => Citrate. Citrate + CoA <=> Acetyl-CoA + H2O + Oxaloacetate (R00351, EC 2.3.3.5). Catalysed by 2-methylcitrate synthase: citZ (LAX80_007505).
(2) Citrate => Isocitrate. Citrate <=> cis-Aconitate + H2O (R01325, EC 4.2.1.3). Catalysed by aconitate hydratase A / 2-methylisocitrate dehydratase: acnA (LAX80_007870). Then: Isocitrate <=> cis-Aconitate + H2O (R01900, EC 4.2.1.3). Catalysed by aconitate hydratase A / 2-methylisocitrate dehydratase: acnA. Alternatively: Citrate <=> Isocitrate (R01324, EC 4.2.1.3). Catalysed by aconitate hydratase A / 2-methylisocitrate dehydratase: acnA.
(3) Isocitrate => 2-Oxoglutarate. Isocitrate + NADP+ <=> Oxalosuccinate + NADPH + H+ (R01899, EC 1.1.1.42). Catalysed by isocitrate dehydrogenase: icd (LAX80_007500). Then: Oxalosuccinate <=> 2-Oxoglutarate + CO2 (R00268, EC 1.1.1.42). Catalysed by isocitrate dehydrogenase: icd. Alternatively: Isocitrate + NADP+ <=> 2-Oxoglutarate + CO2 + NADPH + H+ (R00267, EC 1.1.1.42). Catalysed by isocitrate dehydrogenase: icd.

Ornithine biosynthesis, glutamate => ornithine (module M00028, complete in this genome)
(1) L-Glutamate => N-Acetyl-L-glutamate. Acetyl-CoA + L-Glutamate <=> CoA + N-Acetyl-L-glutamate (R00259, EC 2.3.1.1). Catalysed by glutamate N-acetyltransferase / amino-acid N-acetyltransferase: argJ (LAX80_007620).
(2) N-Acetyl-L-glutamate => N-Acetyl-L-glutamate 5-phosphate. ATP + N-Acetyl-L-glutamate <=> ADP + N-Acetyl-L-glutamate 5-phosphate (R02649, EC 2.7.2.8). Catalysed by acetylglutamate kinase: argB (LAX80_007615).
(3) N-Acetyl-L-glutamate 5-phosphate => N-Acetyl-L-glutamate 5-semialdehyde. N-Acetyl-L-glutamate 5-semialdehyde + Orthophosphate + NADP+ <=> N-Acetyl-L-glutamate 5-phosphate + NADPH + H+ (R03443, EC 1.2.1.38). Catalysed by N-acetyl-gamma-glutamyl-phosphate reductase: argC (LAX80_007625).
(4) N-Acetyl-L-glutamate 5-semialdehyde => N-Acetylornithine. N-Acetylornithine + 2-Oxoglutarate <=> N-Acetyl-L-glutamate 5-semialdehyde + L-Glutamate (R02283, EC 2.6.1.11). Catalysed by acetylornithine/N-succinyldiaminopimelate aminotransferase: LAX80_007610.
(5) N-Acetylornithine => L-Ornithine. N-Acetylornithine + L-Glutamate <=> L-Ornithine + N-Acetyl-L-glutamate (R02282, EC 2.3.1.35). Catalysed by glutamate N-acetyltransferase / amino-acid N-acetyltransferase: argJ.

Leucine biosynthesis, 2-oxoisovalerate => 2-oxoisocaproate (module M00432, complete in this genome)
(1) 3-Methyl-2-oxobutanoic acid + Acetyl-CoA => alpha-Isopropylmalate. alpha-Isopropylmalate + CoA <=> Acetyl-CoA + 3-Methyl-2-oxobutanoic acid + H2O (R01213, EC 2.3.3.13). Catalysed by 2-isopropylmalate synthase: LAX80_009745.
(2) alpha-Isopropylmalate => (2R,3S)-3-Isopropylmalate. alpha-Isopropylmalate <=> 2-Isopropylmaleate + H2O (R03968, EC 4.2.1.33). Catalysed by 3-isopropylmalate/(R)-2-methylmalate dehydratase large subunit: leuC (LAX80_009755); 3-isopropylmalate/(R)-2-methylmalate dehydratase small subunit: leuD (LAX80_009760). Then: (2R,3S)-3-Isopropylmalate <=> 2-Isopropylmaleate + H2O (R04001, EC 4.2.1.33). Catalysed by 3-isopropylmalate/(R)-2-methylmalate dehydratase large subunit: leuC; 3-isopropylmalate/(R)-2-methylmalate dehydratase small subunit: leuD.
(3) (2R,3S)-3-Isopropylmalate => 4-Methyl-2-oxopentanoate. (2R,3S)-3-Isopropylmalate + NAD+ <=> (2S)-2-Isopropyl-3-oxosuccinate + NADH + H+ (R04426, EC 1.1.1.85). Catalysed by 3-isopropylmalate dehydrogenase: leuB (LAX80_009750). Then: 4-Methyl-2-oxopentanoate + CO2 <=> (2S)-2-Isopropyl-3-oxosuccinate (R01652). Non-enzymatic.

Pyruvate oxidation, pyruvate => acetyl-CoA (module M00307, complete in this genome)
(1) Pyruvate + Thiamin diphosphate => 2-(alpha-Hydroxyethyl)thiamine diphosphate. Pyruvate + Thiamin diphosphate <=> 2-(alpha-Hydroxyethyl)thiamine diphosphate + CO2 (R00014, EC 1.2.4.1, 2.2.1.6). Catalysed by pyruvate dehydrogenase E1 component subunit alpha: pdhA (LAX80_004860); pyruvate dehydrogenase E1 component subunit beta: LAX80_004865; acetolactate synthase I/II/III large subunit: ilvB, alsS; acetolactate synthase I/III small subunit: ilvN.
(2) 2-(alpha-Hydroxyethyl)thiamine diphosphate + Enzyme N6-(lipoyl)lysine <=> [Dihydrolipoyllysine-residue acetyltransferase] S-acetyldihydrolipoyllysine + Thiamin diphosphate (R03270, EC 1.2.4.1). Catalysed by pyruvate dehydrogenase E1 component subunit alpha: pdhA; pyruvate dehydrogenase E1 component subunit beta: LAX80_004865.
(3) [Dihydrolipoyllysine-residue acetyltransferase] S-acetyldihydrolipoyllysine => Acetyl-CoA + Enzyme N6-(dihydrolipoyl)lysine. Acetyl-CoA + Enzyme N6-(dihydrolipoyl)lysine <=> CoA + [Dihydrolipoyllysine-residue acetyltransferase] S-acetyldihydrolipoyllysine (R02569, EC 2.3.1.12). Catalysed by pyruvate dehydrogenase E2 component (dihydrolipoyllysine-residue acetyltransferase): LAX80_004870.
  Alternative to steps 1-3: Pyruvate => Acetyl-CoA. Pyruvate + CoA + NAD+ <=> Acetyl-CoA + CO2 + NADH + H+ (R00209, EC 1.2.1.104). Catalysed by pyruvate dehydrogenase E1 component subunit alpha: pdhA; pyruvate dehydrogenase E1 component subunit beta: LAX80_004865; dihydrolipoyl dehydrogenase: lpdA (LAX80_004875), lpdA (LAX80_006510); pyruvate dehydrogenase E2 component (dihydrolipoyllysine-residue acetyltransferase): LAX80_004870. Alternatively: 2 Reduced ferredoxin + Acetyl-CoA + CO2 + 2 H+ <=> 2 Oxidized ferredoxin + Pyruvate + CoA (R01196, EC 1.2.7.1). Catalysed by pyruvate-ferredoxin/flavodoxin oxidoreductase: nifJ (LAX80_003740). Alternatively: Pyruvate + CoA + Oxidized flavodoxin <=> Acetyl-CoA + CO2 + Reduced flavodoxin (R10866, EC 1.2.8.1). Catalysed by pyruvate-ferredoxin/flavodoxin oxidoreductase: nifJ.
(4) Enzyme N6-(dihydrolipoyl)lysine => Enzyme N6-(lipoyl)lysine. Enzyme N6-(dihydrolipoyl)lysine + NAD+ <=> Enzyme N6-(lipoyl)lysine + NADH + H+ (R07618, EC 1.8.1.4). Catalysed by dihydrolipoyl dehydrogenase: lpdA.

Isoleucine biosynthesis, pyruvate => 2-oxobutanoate (module M00535, partly present)
(1) Pyruvate => (R)-2-Methylmalate. Reaction R07399. No gene is listed for this step.
(2) (R)-2-Methylmalate => 2-Methylmaleate. (R)-2-Methylmalate <=> 2-Methylmaleate + H2O (R03896, EC 4.2.1.35). Catalysed by 3-isopropylmalate/(R)-2-methylmalate dehydratase large subunit: leuC; 3-isopropylmalate/(R)-2-methylmalate dehydratase small subunit: leuD.
(3) 2-Methylmaleate => D-erythro-3-Methylmalate. 2-Methylmaleate + H2O <=> D-erythro-3-Methylmalate (R03898, EC 4.2.1.35). Catalysed by 3-isopropylmalate/(R)-2-methylmalate dehydratase large subunit: leuC; 3-isopropylmalate/(R)-2-methylmalate dehydratase small subunit: leuD.
(4) D-erythro-3-Methylmalate => 2-Oxobutanoate. 2-Oxobutanoate + CO2 + NADH + H+ <=> D-erythro-3-Methylmalate + NAD+ (R00994, EC 1.1.1.85). Catalysed by 3-isopropylmalate dehydrogenase: leuB.

Further reactions
  L-Aspartate => 4-Phospho-L-aspartate. ATP + L-Aspartate <=> ADP + 4-Phospho-L-aspartate (R00480, EC 2.7.2.4). Catalysed by aspartate kinase: LAX80_005740, dapG (LAX80_006840), LAX80_011455.
  4-Phospho-L-aspartate => L-Aspartate 4-semialdehyde. L-Aspartate 4-semialdehyde + Orthophosphate + NADP+ <=> 4-Phospho-L-aspartate + NADPH + H+ (R02291, EC 1.2.1.11). Catalysed by aspartate-semialdehyde dehydrogenase: LAX80_006845.
  Links 2-Oxoglutarate + L-Phenylalanine and L-Glutamate + Phenylpyruvate. L-Phenylalanine + 2-Oxoglutarate <=> Phenylpyruvate + L-Glutamate (R00694, EC 2.6.1.1). Catalysed by aspartate aminotransferase: LAX80_009325.
  Links 2-Oxoglutarate + L-Tyrosine and L-Glutamate + 3-(4-Hydroxyphenyl)pyruvate. L-Tyrosine + 2-Oxoglutarate <=> 3-(4-Hydroxyphenyl)pyruvate + L-Glutamate (R00734, EC 2.6.1.1). Catalysed by aspartate aminotransferase: LAX80_009325.
  2-Oxoglutarate => Succinyl-CoA. 2-Oxoglutarate + CoA + NAD+ <=> Succinyl-CoA + CO2 + NADH + H+ (R08549, EC 1.2.1.105). Catalysed by dihydrolipoyl dehydrogenase: lpdA.
  2-Oxoadipate => Glutaryl-CoA. 2-Oxoadipate + CoA + NAD+ <=> Glutaryl-CoA + CO2 + NADH + H+ (R01933, EC 1.2.1.-). Catalysed by dihydrolipoyl dehydrogenase: lpdA.
  (S)-2-Acetolactate => (R)-Acetoin. (S)-2-Acetolactate <=> (R)-Acetoin + CO2 (R02948, EC 4.1.1.5). Catalysed by acetolactate decarboxylase: budA (LAX80_009770).
  3-Methyl-2-oxobutanoic acid => 2-Methylpropanoyl-CoA. 3-Methyl-2-oxobutanoic acid + CoA + NAD+ <=> 2-Methylpropanoyl-CoA + CO2 + NADH + H+ (R01210, EC 1.2.1.25). Catalysed by 2-oxoisovalerate dehydrogenase E1 component subunit alpha: LAX80_006515; 2-oxoisovalerate dehydrogenase E1 component subunit beta: LAX80_006520; dihydrolipoyl dehydrogenase: lpdA; 2-oxoisovalerate dehydrogenase E2 component (dihydrolipoyl transacylase): LAX80_006525.
  2-Oxobutanoate <=> (S)-2-Aminobutanoate. (S)-2-Aminobutanoate + 2-Oxoglutarate <=> 2-Oxobutanoate + L-Glutamate (R10991, EC 2.6.1.42). Catalysed by branched-chain amino acid aminotransferase: LAX80_004525.
  (S)-3-Methyl-2-oxopentanoic acid => (S)-2-Methylbutanoyl-CoA. (S)-3-Methyl-2-oxopentanoic acid + CoA + NAD+ <=> (S)-2-Methylbutanoyl-CoA + CO2 + NADH + H+ (R03171, EC 1.2.1.25). Catalysed by 2-oxoisovalerate dehydrogenase E1 component subunit alpha: LAX80_006515; 2-oxoisovalerate dehydrogenase E1 component subunit beta: LAX80_006520; dihydrolipoyl dehydrogenase: lpdA; 2-oxoisovalerate dehydrogenase E2 component (dihydrolipoyl transacylase): LAX80_006525.
  Oxaloacetate <=> L-Aspartate. L-Aspartate + 2-Oxoglutarate <=> Oxaloacetate + L-Glutamate (R00355, EC 2.6.1.1). Catalysed by aspartate aminotransferase: LAX80_009325.
  alpha-Isopropylmalate => (2R,3S)-3-Isopropylmalate. (2R,3S)-3-Isopropylmalate <=> alpha-Isopropylmalate (R10170, EC 4.2.1.33). Catalysed by 3-isopropylmalate/(R)-2-methylmalate dehydratase large subunit: leuC; 3-isopropylmalate/(R)-2-methylmalate dehydratase small subunit: leuD.
  (2R,3S)-3-Isopropylmalate => 4-Methyl-2-oxopentanoate. (2R,3S)-3-Isopropylmalate + NAD+ <=> 4-Methyl-2-oxopentanoate + CO2 + NADH + H+ (R10052, EC 1.1.1.85). Catalysed by 3-isopropylmalate dehydrogenase: leuB.
  4-Methyl-2-oxopentanoate <=> L-Leucine. L-Leucine + 2-Oxoglutarate <=> 4-Methyl-2-oxopentanoate + L-Glutamate (R01090, EC 2.6.1.42). Catalysed by branched-chain amino acid aminotransferase: LAX80_004525.
  4-Methyl-2-oxopentanoate => 3-Methylbutanoyl-CoA. 4-Methyl-2-oxopentanoate + CoA + NAD+ <=> 3-Methylbutanoyl-CoA + CO2 + NADH + H+ (R01651, EC 1.2.1.25). Catalysed by 2-oxoisovalerate dehydrogenase E1 component subunit alpha: LAX80_006515; 2-oxoisovalerate dehydrogenase E1 component subunit beta: LAX80_006520; dihydrolipoyl dehydrogenase: lpdA; 2-oxoisovalerate dehydrogenase E2 component (dihydrolipoyl transacylase): LAX80_006525.
  2-(2'-Methylthio)ethylmalic acid <=> 3-(2'-Methylthio)ethylmalic acid (R08620, EC 4.2.1.170). Catalysed by 3-isopropylmalate/(R)-2-methylmalate dehydratase large subunit: leuC.
  Links 2-Oxo-5-methylthiopentanoic acid and Homomethionine. 2-Oxo-5-methylthiopentanoic acid + L-Amino acid <=> Homomethionine + 2-Oxo acid (R08622, EC 2.6.1.-). Catalysed by branched-chain amino acid aminotransferase: LAX80_004525.
  2-(3'-Methylthio)propylmalic acid <=> 3-(3'-Methylthio)propylmalic acid (R08624, EC 4.2.1.170). Catalysed by 3-isopropylmalate/(R)-2-methylmalate dehydratase large subunit: leuC.
  Links 2-Oxo-6-methylthiohexanoic acid and Dihomomethionine. 2-Oxo-6-methylthiohexanoic acid + L-Amino acid <=> Dihomomethionine + 2-Oxo acid (R08626, EC 2.6.1.-). Catalysed by branched-chain amino acid aminotransferase: LAX80_004525.
  2-(4'-Methylthio)butylmalic acid <=> 3-(4'-Methylthio)butylmalic acid (R08628, EC 4.2.1.170). Catalysed by 3-isopropylmalate/(R)-2-methylmalate dehydratase large subunit: leuC.
  2-(5'-Methylthio)pentylmalic acid <=> 3-(5'-Methylthio)pentylmalic acid (R08634, EC 4.2.1.170). Catalysed by 3-isopropylmalate/(R)-2-methylmalate dehydratase large subunit: leuC.
  2-(6'-Methylthio)hexylmalic acid <=> 3-(6'-Methylthio)hexylmalic acid (R08641, EC 4.2.1.170). Catalysed by 3-isopropylmalate/(R)-2-methylmalate dehydratase large subunit: leuC.
  2-(7'-Methylthio)heptylmalic acid <=> 3-(7'-Methylthio)heptylmalic acid (R08645, EC 4.2.1.170). Catalysed by 3-isopropylmalate/(R)-2-methylmalate dehydratase large subunit: leuC.

Modules complete in this genome
  Valine/isoleucine biosynthesis, pyruvate => valine / 2-oxobutanoate => isoleucine (M00019)
  Ornithine biosynthesis, glutamate => ornithine (M00028)
  Citrate cycle, first carbon oxidation, oxaloacetate => 2-oxoglutarate (M00010)
  Leucine biosynthesis, 2-oxoisovalerate => 2-oxoisocaproate (M00432)
  Pyruvate oxidation, pyruvate => acetyl-CoA (M00307)
